SRR9275264.asm1 (Gibbons-Lab/2021_microbiome_course_data): Arginine and proline metabolism
Organism: an organism or community that the file does not name
29 reactions and 20 genes.
The model file names no subsystems; reactions are grouped by the subsystem or pathway that their identifiers have in BiGG, VMH, KEGG or MetaCyc, so a group may be only a fragment of its pathway.

1. Aminobutyraldehyde dehydrogenase (ABUTD), EC 1.2.1.-, 1.2.1.19, 1.2.1.3
   4-Aminobutanal + H2O + Nicotinamide adenine dinucleotide → 4-Aminobutanoate + 2 H+ + Nicotinamide adenine dinucleotide - reduced  (cytosol)
   Genes: k141_37_165

2. 4-aminobutyrate transaminase (ABTA), EC 2.6.1.19
   4-Aminobutanoate + 2-Oxoglutarate → L-Glutamate + Succinic semialdehyde  (cytosol)
   Genes: k141_14_75 or k141_37_103

3. N-acetylglutamate synthase (ACGS), EC 2.3.1.1
   Acetyl-CoA + L-Glutamate → N-Acetyl-L-glutamate + Coenzyme A + H+  (cytosol)
   Genes: k141_37_105 or k141_7_39

4. Acetylglutamate kinase (ACGK), EC 2.7.2.8
   N-Acetyl-L-glutamate + ATP → N-Acetyl-L-glutamyl 5-phosphate + ADP  (cytosol)
   Genes: k141_37_104

5. N-acetyl-g-glutamyl-phosphate reductase (AGPR), EC 1.2.1.38
   N-Acetyl-L-glutamate 5-semialdehyde + Nicotinamide adenine dinucleotide phosphate + Phosphate ⇌ N-Acetyl-L-glutamyl 5-phosphate + H+ + Nicotinamide adenine dinucleotide phosphate - reduced  (cytosol)
   Genes: k141_37_106

6. Acetylornithine transaminase (ACOTA), EC 2.6.1.11
   N2-Acetyl-L-ornithine + 2-Oxoglutarate ⇌ N-Acetyl-L-glutamate 5-semialdehyde + L-Glutamate  (cytosol)
   Genes: k141_37_103

7. Glutamate 5-kinase (GLU5K), EC 2.7.2.11
   ATP + L-Glutamate → ADP + L-Glutamate 5-phosphate  (cytosol)
   Genes: k141_37_74 or k141_44_6

8. Glutamate-5-semialdehyde dehydrogenase (G5SD), EC 1.2.1.41
   L-Glutamate 5-phosphate + H+ + Nicotinamide adenine dinucleotide phosphate - reduced → L-Glutamate 5-semialdehyde + Nicotinamide adenine dinucleotide phosphate + Phosphate  (cytosol)
   Genes: k141_37_74

9. L-glutamate 5-semialdehyde dehydratase (spontaneous) (G5SADs)
   L-Glutamate 5-semialdehyde → 1-Pyrroline-5-carboxylate + H2O + H+  (cytosol)
   Genes: none (spontaneous)

10. Pyrroline-5-carboxylate reductase (P5CR), EC 1.5.1.2
   1-Pyrroline-5-carboxylate + 2 H+ + Nicotinamide adenine dinucleotide phosphate - reduced → Nicotinamide adenine dinucleotide phosphate + L-Proline  (cytosol)
   Genes: k141_46_38

11. Pyrroline-5-carboxylate reductase(nadh) (P5CRx), EC 1.5.1.2, 1.5.99.8
   1-Pyrroline-5-carboxylate + 2 H+ + Nicotinamide adenine dinucleotide - reduced → Nicotinamide adenine dinucleotide + L-Proline  (cytosol)
   Genes: k141_46_38

12. Ornithine transaminase (ORNTA), EC 2.6.1.13
   2-Oxoglutarate + Ornithine ⇌ L-Glutamate 5-semialdehyde + L-Glutamate  (cytosol)
   Genes: k141_37_103

13. Glutamate 5 semialdehyde dehydrogenase (G5SD2), EC 1.2.1.41
   L-Glutamate 5-phosphate + H+ + Nicotinamide adenine dinucleotide - reduced → L-Glutamate 5-semialdehyde + Nicotinamide adenine dinucleotide + Phosphate  (cytosol)
   Genes: k141_37_74

14. Succinate-semialdehyde dehydrogenase (NAD) (SSALx), EC 1.2.1.16, 1.2.1.24
   H2O + Nicotinamide adenine dinucleotide + Succinic semialdehyde → 2 H+ + Nicotinamide adenine dinucleotide - reduced + Succinate  (cytosol)
   Genes: k141_33_24 or k141_37_165

15. Succinate-semialdehyde dehydrogenase (NADP) (SSALy), EC 1.2.1.16, 1.2.1.79
   H2O + Nicotinamide adenine dinucleotide phosphate + Succinic semialdehyde → 2 H+ + Nicotinamide adenine dinucleotide phosphate - reduced + Succinate  (cytosol)
   Genes: k141_33_24 or k141_37_165

16. Acetylornithine deacetylase (ACODA), EC 3.5.1.14, 3.5.1.16
   N2-Acetyl-L-ornithine + H2O → Acetate + Ornithine  (cytosol)
   Genes: k141_37_105

17. Ornithine carbamoyltransferase (OCBT), EC 2.1.3.3
   Carbamoyl phosphate + Ornithine ⇌ L-Citrulline + H+ + Phosphate  (cytosol)
   Genes: k141_37_102

18. Argininosuccinate synthase (ARGSS), EC 6.3.4.5
   L-Aspartate + ATP + L-Citrulline → AMP + N(omega)-(L-Arginino)succinate + H+ + Diphosphate  (cytosol)
   Genes: k141_37_100 or k141_37_99

19. Argininosuccinate lyase (ARGSL), EC 4.3.2.1
   N(omega)-(L-Arginino)succinate ⇌ L-Arginine + Fumarate  (cytosol)
   Genes: k141_22_20 or k141_37_100 or k141_37_99

20. L Arginine pyruvate transaminase (ARUH), EC 2.6.1.84
   L-Arginine + Pyruvate ⇌ 2-Oxoarginine + L-Alanine  (cytosol)
   Genes: k141_14_80

21. Carbamoyl-phosphate synthase (glutamine-hydrolysing) (CBPS), EC 6.3.5.5
   2 ATP + L-Glutamine + H2O + Bicarbonate → 2 ADP + Carbamoyl phosphate + L-Glutamate + 2 H+ + Phosphate  (cytosol)
   Genes: k141_18_59 or k141_18_60 or k141_29_184 or (k141_18_59 and k141_18_60)

22. 5-methylthioribose kinase (MTRK), EC 2.7.1.100
   5-Methylthio-D-ribose + ATP → 5-Methylthio-5-deoxy-D-ribose 1-phosphate + ADP + H+  (cytosol)

23. 5-methylthioribose-1-phosphate isomerase (MTRI), EC 5.3.1.23
   5-Methylthio-5-deoxy-D-ribose 1-phosphate ⇌ 5-Methylthio-5-deoxy-D-ribulose 1-phosphate  (cytosol)

24. 5-Methylthio-5-deoxy-D-ribulose 1-phosphate dehydratase (MDRPD), EC 4.2.1.109
   5-Methylthio-5-deoxy-D-ribulose 1-phosphate → 2,3-diketo-5-methylthio-1-phosphopentane + H2O  (cytosol)

25. L erythro 4 Hydroxyglutamate2 oxoglutarate aminotransferase (EHGLAT), EC 2.6.1.23
   2-Oxoglutarate + L erythro 4 Hydroxyglutamate → 4 Hydroxy 2 oxoglutarate + L-Glutamate  (cytosol)
   Genes: k141_44_5

26. L hydroxyproline reductase  NAD (HPROa), EC 1.5.1.12, 1.5.1.2
   L 1 Pyrroline 3 hydroxy 5 carboxylate + 2 H+ + Nicotinamide adenine dinucleotide - reduced → Trans 4 Hydroxy L proline + Nicotinamide adenine dinucleotide  (cytosol)
   Genes: k141_46_38

27. L hydroxyproline reductase  NADP (HPROb), EC 1.5.1.12, 1.5.1.2
   L 1 Pyrroline 3 hydroxy 5 carboxylate + 2 H+ + Nicotinamide adenine dinucleotide phosphate - reduced ⇌ Trans 4 Hydroxy L proline + Nicotinamide adenine dinucleotide phosphate  (cytosol)
   Genes: k141_46_38

28. Trans-4-Hydroxy-L-proline:NAD+ 5-oxidoreductase Arginine and proline metabolism EC:1.5.1.2 (HPROx), EC 1.5.1.12
   Trans 4 Hydroxy L proline + Nicotinamide adenine dinucleotide ⇌ L 1 Pyrroline 3 hydroxy 5 carboxylate + 2 H+ + Nicotinamide adenine dinucleotide - reduced  (cytosol)
   Genes: k141_46_38

29. L-1-pyrroline-3-hydroxy-5-carboxylate dehydrogenase (PHCD), EC 1.2.1.88, 1.5.1.12
   L 1 Pyrroline 3 hydroxy 5 carboxylate + 2 H2O + Nicotinamide adenine dinucleotide → L erythro 4 Hydroxyglutamate + H+ + Nicotinamide adenine dinucleotide - reduced  (cytosol)

Genes: k141_14_75, k141_37_103, k141_37_165, k141_37_104, k141_37_105, k141_7_39, k141_37_106, k141_22_20, k141_37_100, k141_37_99, k141_14_80, k141_18_59, k141_18_60, k141_29_184, k141_44_5, k141_37_74, k141_44_6, k141_46_38, k141_37_102, k141_33_24